2-methylpropene degradation in an organism or community that the file does not name
Subsystem of filtered-Reactions.tbl (DriesClose/Validation-PaRMMoSaHN), a genome-scale metabolic model of an organism or community that the file does not name. It holds 26 reactions and 4 genes.

reaction | equation | compartment | EC | gene rule | PMID
Acetyl-CoA:acetyl-CoA C-acetyltransferase | 2 Acetyl-CoA ⇌ CoA + Acetoacetyl-CoA | cytosol | 2.3.1.16, 2.3.1.9 | HFBJIN_02335 or HFBJIN_18645 | -
(S)-3-Hydroxybutanoyl-CoA:NAD+ oxidoreductase | NAD + (S)-3-Hydroxybutyryl-CoA ⇌ H+ + NADH + Acetoacetyl-CoA | cytosol | 1.1.1.35 | HFBJIN_01740 | -
butanoyl-CoA:acetyl-CoA C-butanoyltransferase | Acetyl-CoA + Butyryl-CoA ⇌ CoA + 3-Oxohexanoyl-CoA | cytosol | 2.3.1.9, 2.3.1.16 | HFBJIN_02335 or HFBJIN_18645 | -
(S)-Hydroxyhexanoyl-CoA:NAD+ oxidoreductase | NAD + (S)-Hydroxyhexanoyl-CoA ⇌ H+ + NADH + 3-Oxohexanoyl-CoA | cytosol | 1.1.1.35 | HFBJIN_01740 | -
(S)-3-Hydroxyhexadecanoyl-CoA:NAD+ oxidoreductase | NAD + (S)-3-Hydroxyhexadecanoyl-CoA ⇌ H+ + NADH + 3-Oxopalmitoyl-CoA | cytosol | 1.1.1.35 | HFBJIN_01740 | -
(S)-3-Hydroxydodecanoyl-CoA:NAD+ oxidoreductase | NAD + (S)-3-Hydroxydodecanoyl-CoA ⇌ H+ + NADH + 3-Oxododecanoyl-CoA | cytosol | 1.1.1.35 | HFBJIN_01740 | -
(S)-Hydroxydecanoyl-CoA:NAD+ oxidoreductase | NAD + (S)-Hydroxydecanoyl-CoA ⇌ H+ + NADH + 3-Oxodecanoyl-CoA | cytosol | 1.1.1.35 | HFBJIN_01740 | -
(S)-Hydroxyoctanoyl-CoA:NAD+ oxidoreductase | NAD + (S)-Hydroxyoctanoyl-CoA ⇌ H+ + NADH + 3-Oxooctanoyl-CoA | cytosol | 1.1.1.35 | HFBJIN_01740 | -
3alpha,7alpha,24-trihydroxy-5beta-cholestanoyl-CoA:NAD+ oxidoreductase | NAD + 3alpha,7alpha,24-Trihydroxy-5beta-cholestanoyl-CoA ⇌ H+ + NADH + 3alpha,7alpha-Dihydroxy-5beta-24-oxocholestanoyl-CoA | cytosol | 1.1.1.35 | HFBJIN_01740 | -
3alpha,7alpha,12alpha,24-tetrahydroxy-5beta-cholestanoyl-CoA:NAD+ oxidoreductase | NAD + 3alpha,7alpha,12alpha,24-Tetrahydroxy-5beta-cholestanoyl-CoA ⇌ H+ + NADH + 3alpha,7alpha,12alpha-Trihydroxy-5beta-24-oxocholestanoyl-CoA | cytosol | 1.1.1.35 | HFBJIN_01740 | -
3alpha,7alpha,12alpha,24-tetrahydroxy-5beta-cholestanoyl-CoA:NAD+ oxidoreductase | NAD + (24R,25R)-3alpha,7alpha,12alpha,24-Tetrahydroxy-5beta-cholestan-26- oyl-CoA ⇌ H+ + NADH + 3alpha,7alpha,12alpha-Trihydroxy-5beta-24-oxocholestanoyl-CoA | cytosol | 1.1.1.35 | HFBJIN_01740 | -
(3S)-3-Hydroxyacyl-CoA:NAD+ oxidoreductase | NAD + (Hydroxymethylphenyl)succinyl-CoA ⇌ H+ + NADH + Benzoylsuccinyl-CoA | cytosol | 1.1.1.35 | HFBJIN_01740 | -
ethylene oxide hydrolase | H2O + Ethylene oxide → 1,2-Ethanediol | cytosol | 3.3.2.10 | HFBJIN_19715 | -
(S)-3-hydroxyacyl-CoA:NAD+ oxidoreductase | H+ + NADH + 3-Oxoadipyl-CoA → NAD + (3S)-3-Hydroxyadipyl-CoA | cytosol | 1.1.1.35 | HFBJIN_01740 | -
14,15-EET hydrolase | H2O + 14,15-EET ⇌ 14,15-DHET | cytosol | 3.3.2.10 | HFBJIN_19715 | -
11,12-EET hydrolase | H2O + 11,12-EET ⇌ 11,12-DHET | cytosol | 3.3.2.10 | HFBJIN_19715 | -
8,9-EET hydrolase | H2O + 8,9-EET ⇌ 8,9-DHET | cytosol | 3.3.2.10 | HFBJIN_19715 | -
5,6-EET hydrolase | H2O + 5,6-EET ⇌ 5,6-DHET | cytosol | 3.3.2.10 | HFBJIN_19715 | -
(3S)-3-Hydroxyacyl-CoA:NAD+ oxidoreductase | NAD + (S)-3-Hydroxyacyl-CoA ⇌ H+ + NADH + 3-Oxoacyl-CoA | cytosol | 1.1.1.35 | HFBJIN_01740 | -
(S)-3-Hydroxytetradecanoyl-CoA:NAD+ oxidoreductase | H+ + NADH + 3-Oxotetradecanoyl-CoA → NAD + (S)-3-Hydroxytetradecanoyl-CoA | cytosol | 1.1.1.35 | HFBJIN_01740 | -
rxn07680 | NAD + 3-Hydroxy-OPC8-CoA ⇌ H+ + NADH + 3-Oxo-OPC8-CoA | cytosol | 1.1.1.35 | HFBJIN_01740 | -
rxn07684 | NAD + 3-Hydroxy-OPC6-CoA ⇌ H+ + NADH + 3-Oxo-OPC6-CoA | cytosol | 1.1.1.35 | HFBJIN_01740 | -
rxn07688 | NAD + 3-Hydroxy-OPC4-CoA ⇌ H+ + NADH + 3-Oxo-OPC4-CoA | cytosol | 1.1.1.35 | HFBJIN_01740 | -
3-hydroxy-5-methylhex-4-enoyl-CoA:NAD+ oxidoreductase | NAD + 3-Hydroxy-5-methylhex-4-enoyl-CoA ⇌ H+ + NADH + 5-Methyl-3-oxo-4-hexenoyl-CoA | cytosol | 1.1.1.35 | HFBJIN_01740 | -
3-hydroxyacyl-CoA dehydrogenase (3-oxooctadecanoyl-CoA) | NAD + (S)-3-Hydroxyoctadecanoyl-CoA → H+ + NADH + 3-Oxostearoyl-CoA | cytosol | 1.1.1.35 | HFBJIN_01740 | -
3-Hydroxy-2-methylpropanoate:NAD+ oxidoreductase | NAD + (2R)-3-hydroxy-2-methylpropanoate ⇌ H+ + NADH + (2S)-2-methyl-3-oxopropanoate | cytosol | 1.1.1.35 | HFBJIN_01740 | -

Genes: HFBJIN_02335, HFBJIN_18645, HFBJIN_01740, HFBJIN_19715